One subsystem of YL44 (AGStecher/OMM12-Resource), a genome-scale metabolic model of Akkermansia muciniphila: 20 reactions and 2 genes.

reaction | equation | compartment | EC | gene rule | PMID
Palmitoyl-CoA hydrolase | H2O + Palmitoyl-CoA => H+ + CoA + Palmitate | cytosol | 3.1.2.2 | - | -
Dodecanoyl-[acyl-carrier-protein] hydrolase | H2O + Dodecanoyl-ACP => H+ + ACP + ddca | cytosol | 3.1.2.21 | QQR33034_1 or QQR34396_1 | -
fatty-acyl-ACP hydrolase | H2O + Decanoyl-ACP => H+ + ACP + Decanoate | cytosol | 3.1.2.14 | - | -
fatty-acyl-ACP hydrolase | H2O + Myristoyl-ACP => H+ + ACP + Myristic acid | cytosol | 3.1.2.14 | - | -
fatty-acyl-ACP hydrolase | H2O + Octanoyl-ACP => H+ + ACP + octanoate | cytosol | 3.1.2.14 | - | -
decanoyl-CoA hydrolase | H2O + Decanoyl-CoA => H+ + CoA + Decanoate | cytosol | 3.1.2.2 | - | -
lauroyl-CoA hydrolase | H2O + Lauroyl-CoA => H+ + CoA + ddca | cytosol | 3.1.2.2 | - | -
myristoyl-CoA hydrolase | H2O + Myristoyl-CoA => H+ + CoA + Myristic acid | cytosol | 3.1.2.2 | - | -
Stearoyl-CoA hydrolase | H2O + strcoa => H+ + CoA + ocdca | cytosol | 3.1.2.2 | - | -
fatty-acyl-ACP hydrolase | H2O + Octadecanoyl-ACP => H+ + ACP + ocdca | cytosol | 3.1.2.14 | - | -
Icosanoyl-CoA hydrolase | H2O + Icosanoyl-CoA => 2 H+ + CoA + Arachidic acid | cytosol | 3.1.2.2 | - | -
Oleoyl-CoA hydrolase | H2O + Oleoyl-CoA => H+ + CoA + Oleate | cytosol | 3.1.2.2 | - | -
Linoleoyl-CoA hydrolase | H2O + Linoleoyl-CoA => 2 H+ + CoA + Linoleate | cytosol | 3.1.2.2 | - | -
rxn11713 | H2O + alpha-Linolenoyl-CoA => 2 H+ + CoA + Linolenate | cytosol | 3.1.2.2 | - | -
rxn11714 | H2O + (5Z,8Z,11Z,14Z,17Z)-Icosapentaenoyl-CoA => 2 H+ + CoA + Eicosapentaenoic acid | cytosol | 3.1.2.2 | - | -
rxn11715 | H2O + (4Z,7Z,10Z,13Z,16Z,19Z)-Docosahexaenoyl-CoA => 2 H+ + CoA + Docosahexaenoic acid | cytosol | 3.1.2.2 | - | -
rxn11716 | H2O + gamma-Linolenoyl-CoA => 2 H+ + CoA + Gamolenic acid | cytosol | 3.1.2.2 | - | -
rxn11717 | H2O + 8,11,14-Icosatrienoyl-CoA => 2 H+ + CoA + 8,11,14-Icosatrienoate | cytosol | 3.1.2.2 | - | -
rxn11718 | H2O + Arachidonyl-CoA => 2 H+ + CoA + Arachidonate | cytosol | 3.1.2.2 | - | -
RXN-9548 | H2O + Stearoyl-[acyl-carrier protein] => H+ + ACP + ocdca | cytosol | 3.1.2.14 | - | -

Genes: QQR33034_1, QQR34396_1

Subsystem: bacterial bioluminescence